YL58 (AGStecher/OMM12-Resource): 10-trans-heptadecenoyl-CoA degradation (reductase-dependent, yeast)
Organism: Blautia producta
5 reactions and 1 gene.

reaction | equation | compartment | EC | gene rule | PMID
rxn09475_c0: acyl-CoA oxidase (octadecanoyl-CoA), peroxisomal | H+ + O2 + strcoa → H2O2 + (2E)-Octadecenoyl-CoA | cytosol | 1.3.3.6 | QQQ92467_1 | -
rxn09476_c0: acyl-CoA oxidase (hexadecanoyl-CoA), peroxisomal | O2 + Palmitoyl-CoA → H2O2 + (2E)-Hexadecenoyl-CoA | cytosol | 1.3.3.6 | QQQ92467_1 | -
rxn09477_c0: acyl-CoA oxidase | O2 + Myristoyl-CoA → H2O2 + (2E)-Tetradecenoyl-CoA | cytosol | 1.3.3.6 | QQQ92467_1 | -
rxn09478_c0: acyl-CoA oxidase (dodecanoyl-CoA), peroxisomal | O2 + Lauroyl-CoA → H2O2 + (2E)-Dodecenoyl-CoA | cytosol | 1.3.3.6 | QQQ92467_1 | -
rxn09479_c0: acyl-CoA oxidase (decanoyl-CoA), peroxisomal | O2 + Decanoyl-CoA → H2O2 + (2E)-Decenoyl-CoA | cytosol | 1.3.3.6 | QQQ92467_1 | -